Flavonoid, isoflavonoid, and polyphenol metabolism in Streptococcus mutans TCI 256
Subsystem of AGORA2 Streptococcus mutans TCI 256, a genome-scale metabolic model of Streptococcus mutans TCI 256, version 2.01. It holds 15 reactions and 13 genes.

1. S-Adenosyl-L-methionine:zymosterol C-methyltransferase (AMZMT)
   S-Adenosyl-L-methionine + zymosterol <-> S-Adenosyl-L-homocysteine + Fecosterol + H+  (cytosol)
   Genes: WP_002267987.1 or KAU_RS0104240

2. S-Adenosyl-L-methionine: Cycloartenol Methyltransferase (CARTNLMT)
   S-Adenosyl-L-methionine + Cycloartenol <-> 24-Methylenecycloartanol + S-Adenosyl-L-homocysteine + H+  (cytosol)
   Genes: WP_002267987.1 or KAU_RS0104240

3. hydroxycinnamoyl-CoA:anthocyanidin 3,5-diglucoside 5-O-glucoside-6-O-hydroxycinnamoyltransferase (HCCOAHCLT)
   Caffeoyl-CoA + Pelargonidin 3,5-di-beta-D-glucoside <-> CoA + H+ + Pelargonidin 3-glucoside 5-caffeoylglucoside  (cytosol)
   Genes: KAU_RS0107315

4. hydroxycinnamoyl-CoA:anthocyanidin 3,5-diglucoside 5-O-glucoside-6-O-hydroxycinnamoyltransferase (HCCOAHCMLT)
   Caffeoyl-CoA + Delphinidin 3,5-diglucoside <-> CoA + Delphinidin 3-glucoside 5-caffoyl-glucoside + H+  (cytosol)
   Genes: KAU_RS0107315

5. hydroxycinnamoyl-CoA:anthocyanidin 3,5-diglucoside 5-O-glucoside-6-O-hydroxycinnamoyltransferase (HCCOAHCT)
   4-coumaroyl-CoA(4-) + Pelargonidin 3,5-di-beta-D-glucoside <-> Pelargonidin 3-O-beta-D-glucoside 5-O-(6-coumaroyl-beta-D-glucoside) + CoA  (cytosol)
   Genes: KAU_RS0107315

6. hydroxycinnamoyl-CoA:anthocyanidin 3,5-diglucoside 5-O-glucoside-6-O-hydroxycinnamoyltransferase (HCLCOAHCT)
   4-coumaroyl-CoA(4-) + Delphinidin 3,5-diglucoside <-> Delphinidin 3-O-beta-D-glucoside 5-O-(6-coumaroyl-beta-D-glucoside) + CoA  (cytosol)
   Genes: KAU_RS0107315

7. hydroxycinnamoyl-CoA:anthocyanidin 3,5-diglucoside 5-O-glucoside-6-O-hydroxycinnamoyltransferase (HCMLCOAHCLT)
   Caffeoyl-CoA + Cyanin <-> Cyanidin 3-glucoside 5-caffeoylglucoside + CoA + H+  (cytosol)
   Genes: KAU_RS0107315

8. hydroxycinnamoyl-CoA:anthocyanidin 3,5-diglucoside 5-O-glucoside-6-O-hydroxycinnamoyltransferase (HCMLCOAHCT)
   4-coumaroyl-CoA(4-) + Cyanin <-> Cyanidin 3-O-beta-D-glucoside 5-O-(6-coumaroyl-beta-D-glucoside) + CoA  (cytosol)
   Genes: KAU_RS0107315

9. (R)-mandelate:NAD+ 2-oxidoreductase (MNDLTOR)
   NAD+ + (R)-Mandelate <-> Benzoylformate + H+ + NADH  (cytosol)
   Genes: KAU_RS0104435 or WP_002305228.1

10. (R)-(+)-Citronellal:NAD+ Oxidoreductase (RCTRNLOR)
   H2O + NAD+ + (R)-(+)-Citronellal <-> Citronellate + 2 H+ + NADH  (cytosol)
   Genes: KAU_RS0104435 or WP_002305228.1

11. (S)-(-)-Citronellal:NAD+ Oxidoreductase (SCTRNLOR)
   H2O + NAD+ + (S)-3,7-Dimethyloct-6-enal <-> Citronellate + 2 H+ + NADH  (cytosol)
   Genes: WP_002305228.1 or KAU_RS0104435

12. thiomorpholine-3-carboxylate:NADP+ 5,6-oxidoreductase (TMCOR)
   NADP+ + Thiomorpholine 3-carboxylate <-> 3,4-Dehydrothiomorpholine-3-carboxylate + H+ + NADPH  (cytosol)
   Genes: WP_019319836.1 or I6L88_RS03975 or WP_019320064.1

13. thiomorpholine-3-carboxylate:NAD+ 5,6-oxidoreductase (TMRPNCOR)
   NAD+ + Thiomorpholine 3-carboxylate <-> 3,4-Dehydrothiomorpholine-3-carboxylate + H+ + NADH  (cytosol)
   Genes: WP_019320064.1 or WP_019319836.1 or I6L88_RS03975

14. violaxanthin-neoxanthin isomerase (epoxide-opening) (VXNTHNNI)
   Violaxanthin <-> Neoxanthin  (cytosol)
   Genes: WP_002267816.1 or WP_019320023.1 or KAU_RS0102685 or I6L88_RS05645 or WP_002273882.1

15. violaxanthin-neoxanthin isomerase (epoxide-opening) (VXTHNNXI)
   9-cis-Neoxanthin <-> 9-cis-Violaxanthin  (cytosol)
   Genes: I6L88_RS05645 or KAU_RS0102685 or WP_002273882.1 or WP_002267816.1 or WP_019320023.1